# Cardiolipin Biosynthesis CL(16:1(9Z)/18:1(9Z)/18:1(9Z)/14:0) (SMP0670413)

Organism: Escherichia coli (strain K12 / MC4100 / BW2952)
Category: Metabolite Pathway / Metabolic
Propagated by homology from SMP0641499

## Summary
Phospholipids are membrane components in E. coli. The major phospholipids of E. coli are phosphatidylethanolamine, phosphatidylglycerol, and cardiolipin. All phospholipids contain sn-glycerol-3-phosphate esterified with fatty acids at the sn-1 and sn-2 positions. The reaction starts from a glycerone phosphate (dihydroxyacetone phosphate) produced in glycolysis. The glycerone phosphate is transformed into an sn-glycerol 3-phosphate (glycerol 3 phosphate) by NADPH-driven glycerol-3-phosphate dehydrogenase. sn-Glycerol 3-phosphate is transformed to a 1-acyl-sn-glycerol 3-phosphate (lysophosphatidic acid). This can be achieved by an sn-glycerol-3-phosphate acyltransferase that interacts either with a long-chain acyl-CoA or with an acyl-[acp]. The 1-acyl-sn-glycerol 3-phosphate is transformed into a 1,2-diacyl-sn-glycerol 3-phosphate (phosphatidic acid) through a 1-acylglycerol-3-phosphate O-acyltransferase. This compound is then converted into a CPD-diacylglycerol through a CTP phosphatidate cytididyltransferase. CPD-diacylglycerol can be transformed either into an L-1-phosphatidylserine or an L-1-phosphatidylglycerol-phosphate through a phosphatidylserine synthase or a phosphatidylglycerophosphate synthase, respectively. The L-1-phosphatidylserine transforms into L-1-phosphatidylethanolamine through a phosphatidylserine decarboxylase. On the other hand, L-1-phosphatidylglycerol-phosphate gets transformed into an L-1-phosphatidyl-glycerol through a phosphatidylglycerophosphatase. These 2 products combine to produce a cardiolipin and an ethanolamine. The L-1 phosphatidyl-glycerol can also interact with cardiolipin synthase resulting in a glycerol and a cardiolipin.